A KEGG organism pathway
Organism: Campylobacter sp. RM16704 (Prokaryotes > Bacteria > Campylobacterota > Campylobacter)
Derived from the reference map by orthology, which does not show that the pathway is active here.

## Reaction sequence 1
Step 1: Glycerone phosphate <=> D-Glyceraldehyde 3-phosphate. D-Glyceraldehyde 3-phosphate <=> Glycerone phosphate (R01015, EC 5.3.1.1). Catalysed by triosephosphate isomerase (TIM): tpiA (CAQ16704_0431).
Step 2: D-Glyceraldehyde 3-phosphate <=> 3-Phospho-D-glyceroyl phosphate. D-Glyceraldehyde 3-phosphate + Orthophosphate + NAD+ <=> 3-Phospho-D-glyceroyl phosphate + NADH + H+ (R01061, EC 1.2.1.12). Catalysed by glyceraldehyde 3-phosphate dehydrogenase (phosphorylating): gapA (CAQ16704_0433).
Step 3: 3-Phospho-D-glyceroyl phosphate <=> 3-Phospho-D-glycerate. ATP + 3-Phospho-D-glycerate <=> ADP + 3-Phospho-D-glyceroyl phosphate (R01512, EC 2.7.2.3). Catalysed by phosphoglycerate kinase: pgk (CAQ16704_0432).
Step 4: 3-Phospho-D-glycerate <=> 2-Phospho-D-glycerate. 2-Phospho-D-glycerate <=> 3-Phospho-D-glycerate (R01518, EC 5.4.2.12). Catalysed by 2,3-bisphosphoglycerate-independent phosphoglycerate mutase: pgm (CAQ16704_0279).
Step 5: 2-Phospho-D-glycerate <=> Phosphoenolpyruvate. 2-Phospho-D-glycerate <=> Phosphoenolpyruvate + H2O (R00658, EC 4.2.1.11). Catalysed by enolase 1/2/3: eno (CAQ16704_0150).
Step 6: Phosphoenolpyruvate => Pyruvate. ATP + Pyruvate <=> ADP + Phosphoenolpyruvate (R00200, EC 2.7.1.40). Catalysed by pyruvate kinase: pykF (CAQ16704_0500).

## Reaction sequence 2
Step 1: D-Fructose 6-phosphate + D-Glyceraldehyde 3-phosphate <=> D-Erythrose 4-phosphate + D-Xylulose 5-phosphate (R01067, EC 2.2.1.1). Catalysed by transketolase: tkt (CAQ16704_0116).
Step 2: D-Erythrose 4-phosphate + D-Fructose 6-phosphate <=> Sedoheptulose 7-phosphate + D-Glyceraldehyde 3-phosphate. Sedoheptulose 7-phosphate + D-Glyceraldehyde 3-phosphate <=> D-Erythrose 4-phosphate + D-Fructose 6-phosphate (R08575, EC 2.2.1.2). Catalysed by transaldolase: tal (CAQ16704_1372).
Step 3: Sedoheptulose 7-phosphate + D-Glyceraldehyde 3-phosphate <=> D-Ribose 5-phosphate + D-Xylulose 5-phosphate (R01641, EC 2.2.1.1). Catalysed by transketolase: tkt.
Step 4: D-Xylulose 5-phosphate <=> D-Ribulose 5-phosphate. D-Ribulose 5-phosphate <=> D-Xylulose 5-phosphate (R01529, EC 5.1.3.1). Catalysed by ribulose-phosphate 3-epimerase: rpe (CAQ16704_1015).
Step 5: D-Ribulose 5-phosphate <=> D-Ribose 5-phosphate. D-Ribose 5-phosphate <=> D-Ribulose 5-phosphate (R01056, EC 5.3.1.6). Catalysed by ribose 5-phosphate isomerase B: rpiB (CAQ16704_1174).

## Reaction sequence 3
Step 1: 3-Phospho-D-glycerate => 3-Phosphonooxypyruvate. 3-Phospho-D-glycerate + NAD+ <=> 3-Phosphonooxypyruvate + NADH + H+ (R01513, EC 1.1.1.95). Catalysed by D-3-phosphoglycerate dehydrogenase / 2-oxoglutarate reductase: serA (CAQ16704_1210).
Step 2: 3-Phosphonooxypyruvate => O-Phospho-L-serine. O-Phospho-L-serine + 2-Oxoglutarate <=> 3-Phosphonooxypyruvate + L-Glutamate (R04173, EC 2.6.1.52). Catalysed by phosphoserine aminotransferase: serC (CAQ16704_1356).
Step 3: O-Phospho-L-serine => L-Serine. O-Phospho-L-serine + H2O <=> L-Serine + Orthophosphate (R00582, EC 3.1.3.3). Catalysed by phosphoserine phosphatase: serB (CAQ16704_1373).

## Reaction sequence 4
Step 1: L-Serine => O-Acetyl-L-serine. L-Serine + Acetyl-CoA <=> O-Acetyl-L-serine + CoA (R00586, EC 2.3.1.30). Catalysed by serine O-acetyltransferase: cysE (CAQ16704_0792).
Step 2: O-Acetyl-L-serine + Hydrogen sulfide => L-Cysteine. O-Acetyl-L-serine + Hydrogen sulfide <=> L-Cysteine + Acetate (R00897, EC 2.5.1.47). Catalysed by cysteine synthase: cysK (CAQ16704_1245).

## Reaction sequence 5
Step 1: Acetyl-CoA <=> Acetyl phosphate. Acetyl-CoA + Orthophosphate <=> CoA + Acetyl phosphate (R00230, EC 2.3.1.8). Catalysed by phosphate acetyltransferase: pta (CAQ16704_0675).
Step 2: Acetyl phosphate <=> Acetate. ATP + Acetate <=> ADP + Acetyl phosphate (R00315, EC 2.7.2.1). Catalysed by acetate kinase: ackA (CAQ16704_0676).

## Reaction sequence 6 (genes listed for only part of it)
Step 1: CO2 + D-Ribulose 1,5-bisphosphate => 3-Phospho-D-glycerate. Reaction R00024. No gene is listed for this step.
Step 2: 3-Phospho-D-glycerate <=> 3-Phospho-D-glyceroyl phosphate. Reaction R01512 (pgk), as in step 3 of reaction sequence 1.
Step 3: 3-Phospho-D-glyceroyl phosphate <=> D-Glyceraldehyde 3-phosphate. Reaction R01061 (gapA), as in step 2 of reaction sequence 1.
Step 4: D-Glyceraldehyde 3-phosphate <=> Glycerone phosphate. Reaction R01015 (tpiA), as in step 1 of reaction sequence 1.
Step 5: D-Glyceraldehyde 3-phosphate + Glycerone phosphate <=> D-Fructose 1,6-bisphosphate. D-Fructose 1,6-bisphosphate <=> Glycerone phosphate + D-Glyceraldehyde 3-phosphate (R01068, EC 4.1.2.13). Catalysed by fructose-bisphosphate aldolase, class II: fbaA (CAQ16704_0901).
Step 6: D-Fructose 1,6-bisphosphate => D-Fructose 6-phosphate. D-Fructose 1,6-bisphosphate + H2O <=> D-Fructose 6-phosphate + Orthophosphate (R00762, EC 3.1.3.11). Catalysed by fructose-1,6-bisphosphatase I: fbp (CAQ16704_0824).
Step 7: D-Fructose 6-phosphate + D-Glyceraldehyde 3-phosphate <=> D-Erythrose 4-phosphate + D-Xylulose 5-phosphate. Reaction R01067 (tkt), as in step 1 of reaction sequence 2.
Step 8: D-Erythrose 4-phosphate + Glycerone phosphate => Sedoheptulose 1,7-bisphosphate. Sedoheptulose 1,7-bisphosphate <=> Glycerone phosphate + D-Erythrose 4-phosphate (R01829, EC 4.1.2.13). Catalysed by fructose-bisphosphate aldolase, class II: fbaA.
Step 9: From the product of step 7: D-Erythrose 4-phosphate + D-Fructose 6-phosphate <=> Sedoheptulose 7-phosphate + D-Glyceraldehyde 3-phosphate. Reaction R08575 (tal), as in step 2 of reaction sequence 2.
Step 10: From the product of step 8: Sedoheptulose 1,7-bisphosphate => Sedoheptulose 7-phosphate. Reaction R01845. No gene is listed for this step.
Step 11: Sedoheptulose 7-phosphate + D-Glyceraldehyde 3-phosphate <=> D-Ribose 5-phosphate + D-Xylulose 5-phosphate. Reaction R01641 (tkt), as in step 3 of reaction sequence 2.
Step 12: D-Ribose 5-phosphate <=> D-Ribulose 5-phosphate. Reaction R01056 (rpiB), as in step 5 of reaction sequence 2.
Step 13: From the product of step 11: D-Xylulose 5-phosphate <=> D-Ribulose 5-phosphate. Reaction R01529 (rpe), as in step 4 of reaction sequence 2.
Step 14: D-Ribulose 5-phosphate => D-Ribulose 1,5-bisphosphate. Reaction R01523. No gene is listed for this step.

## Reaction sequence 7 (genes listed for only part of it)
Step 1: 2-Oxoglutarate + Enzyme N6-(lipoyl)lysine => [Dihydrolipoyllysine-residue succinyltransferase] S-succinyldihydrolipoyllysine. Reaction R00621 then R03316 or R01700. No gene is listed for this step.
Step 2: [Dihydrolipoyllysine-residue succinyltransferase] S-succinyldihydrolipoyllysine => Succinyl-CoA + Enzyme N6-(dihydrolipoyl)lysine. Reaction R02570. No gene is listed for this step.
Step 3: Enzyme N6-(dihydrolipoyl)lysine => Enzyme N6-(lipoyl)lysine. Reaction R07618. No gene is listed for this step.
- Alternative to steps 1-2: 2-Oxoglutarate <=> Succinyl-CoA. 2 Reduced ferredoxin + Succinyl-CoA + CO2 + 2 H+ <=> 2 Oxidized ferredoxin + 2-Oxoglutarate + CoA (R01197, EC 1.2.7.11, 1.2.7.3). Catalysed by 2-oxoglutarate/2-oxoacid ferredoxin oxidoreductase subunit alpha: oorA (CAQ16704_0724); 2-oxoglutarate/2-oxoacid ferredoxin oxidoreductase subunit beta: oorB (CAQ16704_0725); 2-oxoglutarate ferredoxin oxidoreductase subunit delta: oorD (CAQ16704_0723); 2-oxoglutarate ferredoxin oxidoreductase subunit gamma: oorC (CAQ16704_0726).
Step 4: Succinyl-CoA <=> Succinate. Reaction R00405 or R00432 or R00727 or R10343. No gene is listed for this step.
Step 5: Succinate <=> Fumarate. Reaction R02164. No gene is listed for this step.
Step 6: Fumarate <=> (S)-Malate. (S)-Malate <=> Fumarate + H2O (R01082, EC 4.2.1.2). Catalysed by fumarate hydratase, class II: fumC (CAQ16704_0440).
Step 7: (S)-Malate => Oxaloacetate. (S)-Malate + NAD+ <=> Oxaloacetate + NADH + H+ (R00342, EC 1.1.1.37). Catalysed by malate dehydrogenase: mdh (CAQ16704_0722). Alternatively: (S)-Malate + Quinone <=> Oxaloacetate + Hydroquinone (R00361, EC 1.1.5.4). Catalysed by malate dehydrogenase (quinone): mqo (CAQ16704_0501).

## Further reactions
- Acetyl-CoA => Malonyl-CoA. ATP + Acetyl-CoA + HCO3- <=> ADP + Orthophosphate + Malonyl-CoA (R00742, EC 6.4.1.2). Catalysed by acetyl-CoA carboxylase, biotin carboxylase subunit: accC (CAQ16704_1307); acetyl-CoA carboxylase carboxyl transferase subunit alpha: accA (CAQ16704_0298); acetyl-CoA carboxylase carboxyl transferase subunit beta: accD (CAQ16704_0217); acetyl-CoA carboxylase biotin carboxyl carrier protein: accB (CAQ16704_1308).
- Acetyl-CoA <=> Pyruvate. 2 Reduced ferredoxin + Acetyl-CoA + CO2 + 2 H+ <=> 2 Oxidized ferredoxin + Pyruvate + CoA (R01196, EC 1.2.7.1, 1.2.7.11). Catalysed by 2-oxoglutarate/2-oxoacid ferredoxin oxidoreductase subunit alpha: oorA; 2-oxoglutarate/2-oxoacid ferredoxin oxidoreductase subunit beta: oorB; pyruvate-ferredoxin/flavodoxin oxidoreductase: por (CAQ16704_0401).
- Acetyl-CoA <=> Pyruvate. Pyruvate + CoA + Oxidized flavodoxin <=> Acetyl-CoA + CO2 + Reduced flavodoxin (R10866, EC 1.2.8.1). Catalysed by pyruvate-ferredoxin/flavodoxin oxidoreductase: por.
- Pyruvate => Oxaloacetate. ATP + Pyruvate + HCO3- <=> ADP + Orthophosphate + Oxaloacetate (R00344, EC 6.4.1.1). Catalysed by pyruvate carboxylase subunit A: pycA (CAQ16704_0621); pyruvate carboxylase subunit B: pycB (CAQ16704_1219).
- alpha-D-Glucose 6-phosphate <=> D-Fructose 6-phosphate (R13199, EC 5.3.1.9). Catalysed by glucose-6-phosphate isomerase: pgi (CAQ16704_0259).
- Hydrogen peroxide => Oxygen. 2 Hydrogen peroxide <=> Oxygen + 2 H2O (R00009, EC 1.11.1.6). Catalysed by catalase: katA (CAQ16704_0284).
- Glycine => L-Serine. 5,10-Methylenetetrahydrofolate + Glycine + H2O <=> Tetrahydrofolate + L-Serine (R00945, EC 2.1.2.1). Catalysed by glycine hydroxymethyltransferase: glyA (CAQ16704_0509).
- 10-Formyltetrahydrofolate => 5,10-Methenyltetrahydrofolate. 5,10-Methenyltetrahydrofolate + H2O <=> 10-Formyltetrahydrofolate + H+ (R01655, EC 3.5.4.9). Catalysed by methylenetetrahydrofolate dehydrogenase (NADP+) / methenyltetrahydrofolate cyclohydrolase: folD (CAQ16704_0615).
- 5,10-Methenyltetrahydrofolate => 5,10-Methylenetetrahydrofolate. 5,10-Methylenetetrahydrofolate + NADP+ <=> 5,10-Methenyltetrahydrofolate + NADPH (R01220, EC 1.5.1.5). Catalysed by methylenetetrahydrofolate dehydrogenase (NADP+) / methenyltetrahydrofolate cyclohydrolase: folD.
- Oxaloacetate => Phosphoenolpyruvate. ATP + Oxaloacetate <=> ADP + Phosphoenolpyruvate + CO2 (R00341, EC 4.1.1.49). Catalysed by phosphoenolpyruvate carboxykinase (ATP): pckA (CAQ16704_1218).
- (S)-Malate <=> Pyruvate + CO2. (S)-Malate + NADP+ <=> Pyruvate + CO2 + NADPH + H+ (R00216, EC 1.1.1.40). Catalysed by malate dehydrogenase (oxaloacetate-decarboxylating)(NADP+): mez (CAQ16704_1304).
- D-Ribose 5-phosphate <=> 5-Phospho-alpha-D-ribose 1-diphosphate. ATP + D-Ribose 5-phosphate <=> AMP + 5-Phospho-alpha-D-ribose 1-diphosphate (R01049, EC 2.7.6.1). Catalysed by ribose-phosphate pyrophosphokinase: prs (CAQ16704_1281).
- alpha-D-Glucose 6-phosphate <=> beta-D-Fructose 6-phosphate (R02740, EC 5.3.1.9). Catalysed by glucose-6-phosphate isomerase: pgi.
- L-Serine => Ammonia + Pyruvate. L-Serine <=> Pyruvate + Ammonia (R00220, EC 4.3.1.17, 4.3.1.19). Catalysed by L-serine dehydratase: sdaA (CAQ16704_0085); threonine dehydratase: ilvA (CAQ16704_0953).
- Formate => CO2. Formate + NAD+ <=> H+ + CO2 + NADH (R00519, EC 1.17.1.9). Catalysed by formate dehydrogenase major subunit: fdhA (CAQ16704_0368); formate dehydrogenase iron-sulfur subunit: fdhB (CAQ16704_0369); formate dehydrogenase subunit gamma: fdhC (CAQ16704_0365).

The pathway described above: Carbon metabolism - Campylobacter sp. RM16704
KEGG pathway camr01200
Class: Pathway map

Carbon metabolism is the most basic aspect of life. This map presents an overall view of central carbon metabolism, where the number of carbons is shown for each compound denoted by a circle, excluding a cofactor (CoA, CoM, THF, or THMPT) that is replaced by an asterisk. The map contains carbon utilization pathways of glycolysis (map00010), pentose phosphate pathway (map00030), and citrate cycle (map00020), and six known carbon fixation pathways (map00710 and map00720) as well as some pathways of methane metabolism (map00680). The six carbon fixation pathways are: (1) reductive pentose phosphate cycle (Calvin cycle) in plants and cyanobacteria that perform oxygenic photosynthesis, (2) reductive citrate cycle in photosynthetic green sulfur bacteria and some chemolithoautotrophs, (3) 3-hydroxypropionate bi-cycle in photosynthetic green nonsulfur bacteria, two variants of 4-hydroxybutyrate pathways in Crenarchaeota called (4) hydroxypropionate-hydroxybutyrate cycle and (5) dicarboxylate-hydroxybutyrate cycle, and (6) reductive acetyl-CoA pathway in methanogenic bacteria.

## Modules complete in this genome
- Serine biosynthesis, glycerate-3P => serine (M00020)
- Cysteine biosynthesis, serine => cysteine (M00021)
- Glycolysis, core module involving three-carbon compounds (M00002)
- PRPP biosynthesis, ribose-5P => PRPP (M00005)
- Pentose phosphate pathway, non-oxidative phase, fructose-6P => ribose-5P (M00007)
- Phosphate acetyltransferase-acetate kinase pathway, acetyl-CoA => acetate (M00579)
- Pyruvate oxidation, pyruvate => acetyl-CoA (M00307)
